One subsystem of KBase model GCF_000015025.1, a genome-scale metabolic model of Acidothermus cellulolyticus 11B: 6 reactions and 3 genes.
The model file names no subsystems; reactions are grouped by the subsystem or pathway that their identifiers have in BiGG, VMH, KEGG or MetaCyc, so a group may be only a fragment of its pathway.

reaction | equation | compartment | EC | gene rule | PMID
5-methyltetrahydrofolate:NADP+ oxidoreductase | NADP + 5-Methyltetrahydrofolate ⇌ NADPH + H+ + 5-10-Methylenetetrahydrofolate | cytosol | 1.5.1.20 | ACEL_RS05105 | -
5,10-methylenetetrahydrofolate:NADP+ oxidoreductase | NADP + 5-10-Methylenetetrahydrofolate ⇌ NADPH + 5-10-Methenyltetrahydrofolate | cytosol | 1.5.1.5 | ACEL_RS01990 | -
5,10-Methenyltetrahydrofolate 5-hydrolase(decyclizing) | H2O + 5-10-Methenyltetrahydrofolate ⇌ H+ + 10-Formyltetrahydrofolate | cytosol | 3.5.4.9 | ACEL_RS01990 | -
5-methyltetrahydrofolate:NAD+ oxidoreductase | NAD + 5-Methyltetrahydrofolate ⇌ NADH + H+ + 5-10-Methylenetetrahydrofolate | cytosol | 1.5.1.20 | ACEL_RS05105 | -
5-Formyltetrahydrofolate cyclo-ligase (ADP-forming) | ATP + 5-Formyltetrahydrofolate → ADP + Phosphate + 5-10-Methenyltetrahydrofolate | cytosol | 6.3.3.2 | ACEL_RS00865 | -
5,6,7,8-Tetrahydrofolate:NADP+ oxidoreductase | NADPH + H+ + Dihydrofolate → NADP + Tetrahydrofolate | cytosol | 1.5.1.3 | - | -

Subsystem: One carbon pool by folate